Thiamine metabolism in Salmonella typhimurium (strain 4/74)
Subsystem of Path2Models BMID000000141954, a genome-scale metabolic model of Salmonella typhimurium (strain 4/74). It holds 14 reactions and 16 genes.
The model assigns no subsystems; reactions are grouped by the KEGG pathway of their KEGG reaction, so a group may be only a fragment of its pathway. Arrows are two-way because the pipeline did not curate directions.

1. L-cysteine:[ThiI] sulfurtransferase, EC 2.8.1.7
   L-cysteine zwitterion + [Enzyme]-cysteine ⇌ L-alanine zwitterion + [Enzyme]-S-sulfanylcysteine  (intracellular)
   Genes: STM474_1377 or STM474_2647

2. R07461
   [Enzyme]-S-sulfanylcysteine + C15813 ⇌ C15814  (intracellular)
   Genes: STM474_0445

3. ATP:4-methyl-5-(2-hydroxyethyl)-thiazole 2-phosphotransferase, EC 2.7.1.50
   H(+) + ADP + 4-methyl-5-(2-phosphonatooxyethyl)thiazole(2-) ⇌ ATP + 5-(2-hydroxyethyl)-4-methylthiazole  (intracellular)
   Genes: STM474_2234 or MetaCyc_GH9O_874_MONOMER

4. ATP:4-amino-2-methyl-5-phosphomethylpyrimidine phosphotransferase, EC 2.7.4.7
   2-Methyl-4-amino-5-hydroxymethylpyrimidine diphosphate + ADP ⇌ ATP + 4-amino-2-methyl-5-phosphonatomethylpyrimidine(2-)  (intracellular)
   Genes: STM474_2233 or MetaCyc_GH9O_875_MONOMER

5. ATP:4-amino-5-hydroxymethyl-2-methylpyrimidine 5-phosphotransferase, EC 2.7.1.49
   H(+) + ADP + 4-amino-2-methyl-5-phosphonatomethylpyrimidine(2-) ⇌ ATP + 4-amino-5-hydroxymethyl-2-methylpyrimidine  (intracellular)
   Genes: STM474_2233 or MetaCyc_GH9O_875_MONOMER

6. R03472
   4-amino-5-hydroxymethyl-2-methylpyrimidine ⇌ 5-amino-1-(5-phosphonato-D-ribosyl)imidazol-3-ium  (intracellular)
   Genes: STM474_4350

7. 2-methyl-4-amino-5-hydroxymethylpyrimidine-diphosphate:4-methyl-5-(2-phosphoethyl)-thiazole 2-methyl-4-aminopyridine-5-methenyltransferase, EC 2.5.1.3
   H(+) + 2-Methyl-4-amino-5-hydroxymethylpyrimidine diphosphate + 4-methyl-5-(2-phosphonatooxyethyl)thiazole(2-) ⇌ diphosphate(3-) + thiamine(1+) monophosphate(2-)  (intracellular)
   Genes: STM474_4349 or MetaCyc_GH9O_5142_MONOMER

8. ATP:[ThiS] adenylyltransferase, EC 2.7.7.73
   diphosphate(3-) + C15813 ⇌ C15810 + ATP  (intracellular)
   Genes: STM474_4348

9. ATP:thiamin-phosphate phosphotransferase, EC 2.7.4.16
   ATP + thiamine(1+) monophosphate(2-) ⇌ ADP + Thiamine diphosphate  (intracellular)
   Genes: STM474_0439 or MetaCyc_GH9O_3157_MONOMER

10. Thiamin diphosphate phosphohydrolase, EC 3.6.1.15
   H2O + Thiamine diphosphate ⇌ H(+) + thiamine(1+) monophosphate(2-) + phosphate  (intracellular)
   Genes: STM474_0439

11. ATP:thiamine phosphotransferase, EC 2.7.1.89
   H(+) + thiamine(1+) monophosphate(2-) + ADP ⇌ ATP + Thiamine  (intracellular)
   Genes: STM474_1205

12. thiamin monophosphate phosphohydrolase, EC 3.1.3.-
   H2O + thiamine(1+) monophosphate(2-) ⇌ phosphate + Thiamine  (intracellular)
   Genes: STM474_1205

13. 1-Deoxy-D-xylulose-5-phosphate pyruvate-lyase (carboxylating), EC 2.2.1.7
   H(+) + pyruvate + D-glyceraldehyde 3-phosphate ⇌ CO(2) + 1-deoxy-D-xylulose 5-phosphate(2-)  (intracellular)
   Genes: STM474_0442 or MetaCyc_GH9O_3154_MONOMER

14. 2-(2-carboxy-4-methylthiazol-5-yl)ethyl phosphate isomerase, EC 5.3.99.10
   2-(2-carboxy-4-methylthiazol-5-yl)ethyl phosphate ⇌ (R,Z)- 2-(2-carboxy-4-methylthiazol-5(2H)-ylidene)ethyl phosphate  (intracellular)

Genes: STM474_0439, MetaCyc_GH9O_3157_MONOMER, STM474_1205, STM474_0445, STM474_1377, STM474_2647, STM474_4348, STM474_4350, STM474_2234, MetaCyc_GH9O_874_MONOMER, STM474_2233, MetaCyc_GH9O_875_MONOMER, STM474_4349, MetaCyc_GH9O_5142_MONOMER, STM474_0442, MetaCyc_GH9O_3154_MONOMER